# Cardiolipin Biosynthesis CL(a-13:0/a-21:0/i-18:0/i-13:0)[rac] (PW579117)

Organism: Bos taurus
Category: Metabolic
Propagated by homology from PW375447

## Description
Cardiolipin (CL) is an important component of the inner mitochondrial membrane where it constitutes about 20% of the total lipid composition. It is essential for the optimal function of numerous enzymes that are involved in mitochondrial energy metabolism (Wikipedia). Cardiolipin biosynthesis occurs mainly in the mitochondria, but there also exists an alternative synthesis route for CDP-diacylglycerol that takes place in the endoplasmic reticulum. This second route may supplement this pathway. All membrane-localized enzymes are coloured dark green in the image. First, dihydroxyacetone phosphate (or glycerone phosphate) from glycolysis is used by the cytosolic enzyme glycerol-3-phosphate dehydrogenase [NAD(+)] to synthesize sn-glycerol 3-phosphate. Second, the mitochondrial outer membrane enzyme glycerol-3-phosphate acyltransferase esterifies an acyl-group to the sn-1 position of sn-glycerol 3-phosphate to form 1-acyl-sn-glycerol 3-phosphate (lysophosphatidic acid or LPA). Third, the enzyme 1-acyl-sn-glycerol-3-phosphate acyltransferase converts LPA into phosphatidic acid (PA or 1,2-diacyl-sn-glycerol 3-phosphate) by esterifying an acyl-group to the sn-2 position of the glycerol backbone. PA is then transferred to the inner mitochondrial membrane to continue cardiolipin synthesis. Fourth, magnesium-dependent phosphatidate cytidylyltransferase catalyzes the conversion of PA into CDP-diacylglycerol. Fifth, CDP-diacylglycerol--glycerol-3-phosphate 3-phosphatidyltransferase synthesizes phosphatidylglycerophosphate (PGP). Sixth, phosphatidylglycerophosphatase and protein-tyrosine phosphatase dephosphorylates PGP to form phosphatidylglycerol (PG). Last, cardiolipin synthase catalyzes the synthesis of cardiolipin by transferring a phosphatidyl group from a second CDP-diacylglycerol to PG. It requires a divalent metal cation cofactor.

## Reactions among these elements
1. Dihydroxyacetone phosphate + NADH => Glycerol 3-phosphate + NAD; catalyst: Glycerol-3-phosphate dehydrogenase [NAD(+)], cytoplasmic (GPD1)
2. Anteisotridecanoyl-CoA + Glycerol 3-phosphate => Coenzyme A + LysoPA(a-13:0/0:0); catalyst: Glycerol-3-phosphate acyltransferase
3. LysoPA(a-13:0/0:0) + Anteisoheneicosanoyl-CoA => PA(a-13:0/a-21:0) + Coenzyme A; catalyst: 1-Acyl-sn-glycerol-3-phosphate acyltransferase epsilon
4. Cytidine triphosphate + PA(a-13:0/a-21:0) => Pyrophosphate + CDP-DG(a-13:0/a-21:0); catalyst: Phosphatidate cytidylyltransferase 2
5. CDP-DG(a-13:0/a-21:0) + Glycerol 3-phosphate => PGP(a-13:0/a-21:0) + Cytidine monophosphate; catalyst: CDP-diacylglycerol--glycerol-3-phosphate 3-phosphatidyltransferase, mitochondrial

## Proteins
Glycerol-3-phosphate dehydrogenase [NAD(+)], cytoplasmic (GPD1, Q5EA88); Glycerol-3-phosphate dehydrogenase [NAD(+)], cytoplasmic (GPD1, Q2HJE6); Phosphatidate cytidylyltransferase 2 (CDS2, A0JNC1); CDP-diacylglycerol--glycerol-3-phosphate 3-phosphatidyltransferase, mitochondrial (PGS1, Q2KJ28); Glycerol-3-phosphate acyltransferase; 1-Acyl-sn-glycerol-3-phosphate acyltransferase epsilon; Phosphatidylglycerophosphatase and protein-tyrosine phosphatase 1; Cardiolipin synthase

## Genes in the diagram
GPAM, AGPAT4, PTPMT1, CRLS1

## Metabolites
Anteisoheneicosanoyl-CoA; Anteisotridecanoyl-CoA; CDP-DG(a-13:0/a-21:0); CDP-DG(i-18:0/i-13:0); Coenzyme A; Cytidine monophosphate; Cytidine triphosphate; Dihydroxyacetone phosphate; Glycerol 3-phosphate; Hydrogen Ion; LysoPA(a-13:0/0:0); NAD; NADH; PA(a-13:0/a-21:0); PG(16:0/16:0); PGP(a-13:0/a-21:0); Phosphate; Pyrophosphate; Water